blankName (QuantitativeBiology/ai-hackathon-humangem): Linoleate metabolism
Organism: Homo sapiens
35 reactions and 63 genes.

reaction | equation | compartment | EC | gene rule | PMID
linoleate:oxygen 9-oxidoreductase | linoleate + O2 => 9(S)-HPODE | cytosol | - | - | -
MAR02438 | 9(S)-HPODE + H+ + NADPH <=> 9-hydroxyoctadecadienoate + H2O + NADP+ | cytosol | 1.14.99.1 | PTGS2 or PTGS1 | -
linoleate:oxygen 11S-oxidoreductase | linoleate + O2 => 11-HpODE | cytosol | 1.13.11.45 | - | 11686005
Linoleate:oxygen 13-oxidoreductase | linoleate + O2 => 13(S)-HPODE | cytosol | 1.13.11.12, 1.13.11.33 | ALOX15 or ALOX15B | -
MAR02441 | 13(S)-HPODE + H+ + NADPH => 13(S)-HODE + H2O + NADP+ | cytosol | 1.11.1.9 | GPX7 or PRDX6 or GPX8 or GPX4 or GPX2 or GPX6 or GPX3 or GPX5 or GPX1 | -
MAR02442 | 13(S)-HPODE + H2O <=> 4-hydroperoxy-2-nonenal + nonanoic acid | cytosol | - | - | 11408659, 11686005
MAR02453 | 4-hydroperoxy-2-nonenal <=> 4-oxo-2-nonenal + H2O | cytosol | - | - | 11408659, 11686005
MAR02451 | 1-hydroperoxy-8-carboxyoctyl-3,4-epoxynon-(2E)-enyl-ether <=> 4-oxo-2-nonenal + azelaic acid + 3 H+ | cytosol | - | - | 11686005, 11408659
MAR02452 | 1-hydroperoxy-8-carboxyoctyl-3,4-epoxynon-(2E)-enyl-ether <=> 3,4-epoxynonanal + azelaic acid + H+ | cytosol | - | - | 11686005, 11408659
MAR02454 | 3,4-epoxynonanal <=> 4-hydroxy-2-nonenal | cytosol | - | - | 11686005, 11408659
MAR02443 | 13(S)-HPODE + ferricytochrome C + H+ <=> 13-oxy-radical-octadecadienoate + ferrocytochrome C + H2O | cytosol | - | - | -
MAR02444 | 13-oxo-(9Z,11E)-tridecadienoate + pentyl radical <=> 13-oxy-radical-octadecadienoate | cytosol | - | - | 11742529
MAR02445 | 12,13-epoxylinoleic acid-radical <=> 13-oxy-radical-octadecadienoate | cytosol | - | - | 11742529
MAR02447 | 12,13-epoxy-9-alkoxy-(10E)-octadecenoate + ferricytochrome C + H2O <=> 12,13-epoxy-9-hydroperoxy-(10E)-octadecenoate + ferrocytochrome C + H+ | cytosol | - | - | -
MAR02446 | 12,13-epoxy-9-hydroperoxy-(10E)-octadecenoate + monodehydroascorbate <=> 12,13-epoxylinoleic acid-radical + ascorbate + O2 | cytosol | - | - | 11742529
MAR02455 | H+ + linoleate + NADPH + O2 => 9(10)-EpOME + H2O + NADP+ | cytosol | 1.14.14.1 | CYP3A43 or CYP2D6 or CYP3A5 or CYP2C18 or CYP2E1 or CYP2J2 or CYP19A1 or CYP1B1 or CYP2C9 or CYP2C8 or CYP1A1 or CYP1A2 or CYP4B1 or CYP2U1 or CYP3A4 or CYP3A7 or CYP2C19 or CYP2S1 or CYP4F11 or CYP4Z1 or CYP4F12 or CYP4X1 or CYP4F8 or CYP2B6 or CYP2F1 or CYP2A13 or CYP2A7 or CYP2A6 | -
9(10)-EpOME hydrolase | 9(10)-EpOME + H2O <=> 9,10-hydroxyoctadec-12(Z)-enoate | cytosol | 3.3.2.9, 3.3.2.10 | EPHX2 or EPHX1 | 10933884
MAR02461 | 9,10-hydroxyoctadec-12(Z)-enoate + UDP-glucuronate <=> 9-hydroxy-10-O-D-glucuronoside-(12Z)-octadecenoate + H+ + UDP | cytosol | 2.4.1.17 | UGT2B10 or UGT2A3 or UGT2B28 or UGT3A1 or UGT2B4 or UGT1A6 or UGT3A2 or UGT2B7 or UGT2A1 or UGT2B15 or UGT2B17 or UGT2B11 or UGT1A5 or UGT1A9 or UGT1A1 or UGT1A8 or UGT1A10 or UGT1A3 or UGT1A7 or UGT1A4 | 10933884
MAR02463 | 10-hydroxy-octadec-(12Z)-enoate-9-beta-D-glucuronide + H+ + UDP <=> 9,10-hydroxyoctadec-12(Z)-enoate + UDP-glucuronate | cytosol | 2.4.1.17 | UGT2B10 or UGT2A3 or UGT2B28 or UGT3A1 or UGT2B4 or UGT1A6 or UGT3A2 or UGT2B7 or UGT2A1 or UGT2B15 or UGT2B17 or UGT2B11 or UGT1A5 or UGT1A9 or UGT1A1 or UGT1A8 or UGT1A10 or UGT1A3 or UGT1A7 or UGT1A4 | 10933884
MAR02467 | 12,13-hydroxyoctadec-9(z)-enoate + UDP-glucuronate <=> 12-hydroxy-13-O-D-glucuronoside-octadec-(9Z)-enoate + H+ + UDP | cytosol | 2.4.1.17 | UGT2B10 or UGT2A3 or UGT2B28 or UGT3A1 or UGT2B4 or UGT1A6 or UGT3A2 or UGT2B7 or UGT2A1 or UGT2B15 or UGT2B17 or UGT2B11 or UGT1A5 or UGT1A9 or UGT1A1 or UGT1A8 or UGT1A10 or UGT1A3 or UGT1A7 or UGT1A4 | 10933884
MAR02469 | 12,13-hydroxyoctadec-9(z)-enoate + UDP-glucuronate <=> 12-O-D-glucuronoside-13-hydroxyoctadec-(9Z)-enoate + H+ + UDP | cytosol | 2.4.1.17 | UGT2B10 or UGT2A3 or UGT2B28 or UGT3A1 or UGT2B4 or UGT1A6 or UGT3A2 or UGT2B7 or UGT2A1 or UGT2B15 or UGT2B17 or UGT2B11 or UGT1A5 or UGT1A9 or UGT1A1 or UGT1A8 or UGT1A10 or UGT1A3 or UGT1A7 or UGT1A4 | 10933884
MAR02456 | H+ + linoleate + NADPH + O2 => 9(10)-EpOME + H2O + NADP+ | endoplasmic reticulum | 1.14.14.1 | CYP3A43 or CYP2D6 or CYP3A5 or CYP2C18 or CYP2E1 or CYP2J2 or CYP19A1 or CYP1B1 or CYP2C9 or CYP2C8 or CYP1A1 or CYP1A2 or CYP4B1 or CYP2U1 or CYP3A4 or CYP3A7 or CYP2C19 or CYP2S1 or CYP4F11 or CYP4Z1 or CYP4F12 or CYP4X1 or CYP4F8 or CYP2B6 or CYP2F1 or CYP2A13 or CYP2A7 or CYP2A6 | -
9(10)-EpOME hydrolase | 9(10)-EpOME + H2O <=> 9,10-hydroxyoctadec-12(Z)-enoate | endoplasmic reticulum | 3.3.2.9, 3.3.2.10 | EPHX2 or EPHX1 | 10933884
MAR02462 | 9,10-hydroxyoctadec-12(Z)-enoate + UDP-glucuronate => 9-hydroxy-10-O-D-glucuronoside-(12Z)-octadecenoate + H+ + UDP | endoplasmic reticulum | 2.4.1.17 | UGT2B10 or UGT2A3 or UGT2B28 or UGT3A1 or UGT2B4 or UGT1A6 or UGT3A2 or UGT2B7 or UGT2A1 or UGT2B15 or UGT2B17 or UGT2B11 or UGT1A5 or UGT1A9 or UGT1A1 or UGT1A8 or UGT1A10 or UGT1A3 or UGT1A7 or UGT1A4 | 10933884
MAR02464 | 9,10-hydroxyoctadec-12(Z)-enoate + UDP-glucuronate => 10-hydroxy-octadec-(12Z)-enoate-9-beta-D-glucuronide + H+ + UDP | endoplasmic reticulum | 2.4.1.17 | UGT2B10 or UGT2A3 or UGT2B28 or UGT3A1 or UGT2B4 or UGT1A6 or UGT3A2 or UGT2B7 or UGT2A1 or UGT2B15 or UGT2B17 or UGT2B11 or UGT1A5 or UGT1A9 or UGT1A1 or UGT1A8 or UGT1A10 or UGT1A3 or UGT1A7 or UGT1A4 | 10933884
MAR02457 | H+ + linoleate + NADPH + O2 => 12(13)-EpOME + H2O + NADP+ | cytosol | 1.14.14.1 | CYP3A43 or CYP2D6 or CYP3A5 or CYP2C18 or CYP2E1 or CYP2J2 or CYP19A1 or CYP1B1 or CYP2C9 or CYP2C8 or CYP1A1 or CYP1A2 or CYP4B1 or CYP2U1 or CYP3A4 or CYP3A7 or CYP2C19 or CYP2S1 or CYP4F11 or CYP4Z1 or CYP4F12 or CYP4X1 or CYP4F8 or CYP2B6 or CYP2F1 or CYP2A13 or CYP2A7 or CYP2A6 | -
MAR02465 | 12(13)-EpOME + H2O <=> 12,13-hydroxyoctadec-9(z)-enoate | cytosol | 3.3.2.9, 3.3.2.10 | EPHX2 or EPHX1 | 10933884
MAR02458 | H+ + linoleate + NADPH + O2 => 12(13)-EpOME + H2O + NADP+ | endoplasmic reticulum | 1.14.14.1 | CYP3A43 or CYP2D6 or CYP3A5 or CYP2C18 or CYP2E1 or CYP2J2 or CYP19A1 or CYP1B1 or CYP2C9 or CYP2C8 or CYP1A1 or CYP1A2 or CYP4B1 or CYP2U1 or CYP3A4 or CYP3A7 or CYP2C19 or CYP2S1 or CYP4F11 or CYP4Z1 or CYP4F12 or CYP4X1 or CYP4F8 or CYP2B6 or CYP2F1 or CYP2A13 or CYP2A7 or CYP2A6 | -
MAR02466 | 12(13)-EpOME + H2O <=> 12,13-hydroxyoctadec-9(z)-enoate | endoplasmic reticulum | 3.3.2.9, 3.3.2.10 | EPHX2 or EPHX1 | 10933884
MAR02468 | 12,13-hydroxyoctadec-9(z)-enoate + UDP-glucuronate => 12-hydroxy-13-O-D-glucuronoside-octadec-(9Z)-enoate + H+ + UDP | endoplasmic reticulum | 2.4.1.17 | UGT2B10 or UGT2A3 or UGT2B28 or UGT3A1 or UGT2B4 or UGT1A6 or UGT3A2 or UGT2B7 or UGT2A1 or UGT2B15 or UGT2B17 or UGT2B11 or UGT1A5 or UGT1A9 or UGT1A1 or UGT1A8 or UGT1A10 or UGT1A3 or UGT1A7 or UGT1A4 | 10933884
MAR02470 | 12,13-hydroxyoctadec-9(z)-enoate + UDP-glucuronate => 12-O-D-glucuronoside-13-hydroxyoctadec-(9Z)-enoate + H+ + UDP | endoplasmic reticulum | 2.4.1.17 | UGT2B10 or UGT2A3 or UGT2B28 or UGT3A1 or UGT2B4 or UGT1A6 or UGT3A2 or UGT2B7 or UGT2A1 or UGT2B15 or UGT2B17 or UGT2B11 or UGT1A5 or UGT1A9 or UGT1A1 or UGT1A8 or UGT1A10 or UGT1A3 or UGT1A7 or UGT1A4 | 10933884
MAR02448 | 12,13-epoxy-9-alkoxy-(10E)-octadecenoate + H+ <=> octanoate radical + trans-4,5-epoxy-(2E)-decenal | cytosol | - | - | 11742529
MAR02449 | 12,13-epoxy-9-alkoxy-(10E)-octadecenoate + H2O => 9,10-12,13-diepoxy-octadecanoate + hydroxide | cytosol | - | - | 11686005, 11408659
MAR02450 | 9,10-12,13-diepoxy-octadecanoate + O2 => 1-hydroperoxy-8-carboxyoctyl-3,4-epoxynon-(2E)-enyl-ether | cytosol | - | - | 11686005, 11408659
MAR03830 | 9,10-12,13-diepoxy-octadecanoate => 12,13-epoxy-9-alkoxy-(10E)-octadecenoate + H+ | cytosol | 4.2.1.17 | - | 11408659, 11686005